One subsystem of EMBL GEMs Bacteroides vulgatus ATCC 8482, a genome-scale metabolic model of Bacteroides vulgatus ATCC 8482: 4 reactions and 4 genes.
The model file names no subsystems; reactions are grouped by the subsystem or pathway that their identifiers have in BiGG, VMH, KEGG or MetaCyc, so a group may be only a fragment of its pathway.

1. Malic enzyme (NADP), EC 1.1.1.40
   L-Malate + NADP+ -> CO2 + NADPH + Pyruvate  (cytosol)
   Genes: BVU_RS01240 [WP_011964674_1]

2. Inorganic diphosphatase, EC 3.6.1.1
   H2O + Diphosphate -> H+ + 2 Phosphate  (cytosol)
   Genes: surE [WP_005845809_1] or BVU_RS15080 [WP_011965850_1]

3. Inorganic triphosphatase, EC 3.6.1.25
   H2O + Inorganic triphosphate -> H+ + Phosphate + Diphosphate  (cytosol)
   Genes: surE [WP_005845809_1] or BVU_RS15080 [WP_011965850_1]

4. Phosphoenolpyruvate carboxykinase, EC 4.1.1.49
   ATP + Oxaloacetate -> ADP + CO2 + Phosphoenolpyruvate  (cytosol)
   Genes: pckA [WP_005844412_1]

Genes: BVU_RS01240, surE, BVU_RS15080, pckA

Subsystem: Anaplerotic Reactions